One subsystem of bin_015 (David-Lee86/min-com-choc), a genome-scale metabolic model of an organism or community that the file does not name: 3 reactions and 1 gene.

1. D-galactarate hydro-lyase
   galactarate => 5-dehydro-4-deoxy-D-glucarate + H2O  (cytosol)
   Genes: bin_015_contig19_29852_31381_-

2. 5-Dehydro-4-deoxy-D-glucarate hydro-lyase (decarboxylating)
   H+ + 5-dehydro-4-deoxy-D-glucarate => CO2 + H2O + 2,5-dioxopentanoate  (cytosol)

3. 2,5-dioxopentanoate:NADP+ 5-oxidoreductase
   2,5-dioxopentanoate + H2O + NADP+ => 2-oxoglutarate + NADPH + 2 H+  (cytosol)

Subsystem: D-galactarate degradation II